Path2Models BMID000000140662: Reactions with no subsystem (part 2 of 5)
Organism: Clostridium botulinum (strain Langeland / NCTC 10281 / Type F)
623 reactions and 405 genes.

- D-threo-isocitrate(3-) + NADP(+) ⇌ CO(2) + 2-oxoglutarate + NADPH in the intracellular. MNXR3069_i (EC 1.1.1.42), encoded by MetaCyc_GJIE_483_MONOMER.
- H(+) + NADH(2-) + 2-oxoglutarate ⇌ (R)-2-hydroxyglutarate + NAD(+) in the intracellular. MNXR583_i (EC 1.1.1.-), no gene assigned.
- 3 H(+) + acetate + 2-Hydroxyglutaryl-CoA ⇌ 4 H(+) + acetyl-CoA(4-) + (R)-2-hydroxyglutarate in the intracellular. MNXR58194_i (EC 2.8.3.12), no gene assigned.
- CoA + chloramphenicol 3-acetate ⇌ acetyl-CoA(4-) + chloramphenicol in the intracellular. Acetyl-CoA:chloramphenicol O3-acetyltransferase (EC 2.3.1.28), encoded by MetaCyc_GJIE_678_MONOMER or MetaCyc_GJIE_2062_MONOMER.
- CoA + CO(2) + an acetoacetyl-[acp] ⇌ acetyl-CoA(4-) + a malonyl-[acp] in the intracellular. MNXR19386_i (EC 2.3.1.180), encoded by MetaCyc_GJIE_783_MONOMER.
- a cis-Δ3-decenoyl-[acp] + a malonyl-[acp] ⇌ a 3-oxo-cis-Δ5-dodecenoyl-[acp] + CO(2) + holo-[acyl-carrier protein] in the intracellular. MNXR37931_i, encoded by MetaCyc_GJIE_783_MONOMER.
- H(+) + a 3-oxo-cis-Δ5-dodecenoyl-[acp] + NADPH ⇌ a 3R-hydroxy cis Δ5-dodecenoyl-[acp] + NADP(+) in the intracellular. MNXR24130_i (EC 1.1.1.100), encoded by MetaCyc_GJIE_561_MONOMER or MetaCyc_GJIE_3781_MONOMER.
- a trans-Δ3-cis-Δ5-dodecenoyl-[acp] + H2O ⇌ a 3R-hydroxy cis Δ5-dodecenoyl-[acp] in the intracellular. MNXR24131_i (EC 4.2.1.59), no gene assigned.
- H(+) + NADPH + precorrin-6A ⇌ NADP(+) + precorrin-6B in the intracellular. MNXR32099_i (EC 1.3.1.54), encoded by MetaCyc_GJIE_1015_MONOMER.
- H(+) + a trans-Δ3-cis-Δ5-dodecenoyl-[acp] + NADPH ⇌ a cis-Δ5-dodecenoyl-[acp] + NADP(+) in the intracellular. MNXR24132_i (EC 1.3.1.10), no gene assigned.
- a 3-oxo-cis-Δ7-tetradecenoyl-[acp] + CO(2) + holo-[acyl-carrier protein] ⇌ a cis-Δ5-dodecenoyl-[acp] + a malonyl-[acp] in the intracellular. MNXR37315_i (EC 2.3.1.41), encoded by MetaCyc_GJIE_3780_MONOMER or MetaCyc_GJIE_3785_MONOMER.
- a 3-oxo-pimelyl-[acp] methyl ester + CO(2) + holo-[acyl-carrier protein] ⇌ a glutaryl-[acp] methyl ester + a malonyl-[acp] in the intracellular. MNXR37413_i (EC 2.3.1.41), encoded by MetaCyc_GJIE_3780_MONOMER or MetaCyc_GJIE_3785_MONOMER.
- a cis-delta15-C34:1-[acp] + a malonyl-[acp] ⇌ a cis-delta17-3-oxo-C36:1-[acp] + CO(2) + holo-[acyl-carrier protein] in the intracellular. MNXR64084_i (EC 2.3.1.41), encoded by MetaCyc_GJIE_3780_MONOMER or MetaCyc_GJIE_3785_MONOMER.
- H(+) + a cis-delta17-3-oxo-C36:1-[acp] + NADPH ⇌ a cis-delta17-3-hydroxyC36:1-[acp] + NADP(+) in the intracellular. MNXR64086_i (EC 1.1.1.100), no gene assigned.
- H2O + NADP(+) + N5-(L-1-carboxyethyl)-L-ornithine ⇌ H(+) + L-ornithinium(1+) + pyruvate + NADPH in the intracellular. MNXR36737_i (EC 1.5.1.24), encoded by MetaCyc_GJIE_574_MONOMER.
- H2O + cystathionine ⇌ homocysteine zwitterion + NH4(+) + pyruvate in the intracellular. Cystathionine L-homocysteine-lyase (deaminating) (EC 4.4.1.8), encoded by CLI_0815 or CLI_1497 or CLI_2030.
- H2O + a [protein]-L-glutamine ⇌ NH4(+) + peptidyl-glutamate in the intracellular. MNXR61902_i (EC 3.5.1.44), encoded by MetaCyc_GJIE_2765_MONOMER.
- methanol + peptidyl-glutamate ⇌ a protein-L-glutamate--O5-methyl-ester + H2O in the intracellular. MNXR62022_i (EC 3.1.1.61), encoded by MetaCyc_GJIE_2764_MONOMER.
- S-adenosyl-L-methionine + peptidyl-glutamate ⇌ a protein-L-glutamate--O5-methyl-ester + S-adenosyl-L-homocysteine in the intracellular. MNXR61903_i (EC 2.1.1.80), encoded by MetaCyc_GJIE_2763_MONOMER.
- H(+) + S-adenosyl-L-homocysteine + a phospholipid cyclopropane fatty acid ⇌ a phospholipid olefinic fatty acid + S-adenosyl-L-methionine in the intracellular. S-Adenosyl-L-methionine:unsaturated-phospholipid methyltransferase (cyclizing) (EC 2.1.1.79), encoded by MetaCyc_GJIE_675_MONOMER.
- S-adenosyl-L-homocysteine + N7-methylguanine46 in tRNA ⇌ guanine46 in tRNA + S-adenosyl-L-methionine in the intracellular. MNXR24845_i (EC 2.1.1.33), encoded by MetaCyc_GJIE_558_MONOMER.
- H(+) + S-adenosyl-L-homocysteine + a [protein]-N5-methyl-L-glutamine ⇌ S-adenosyl-L-methionine + a [protein]-L-glutamine in the intracellular. MNXR24116_i, encoded by MetaCyc_GJIE_174_MONOMER.
- an alkylamine + a [protein]-L-glutamine ⇌ NH4(+) + a protein-N5-alkylglutamine in the intracellular. MNXR61515_i (EC 2.3.2.13), encoded by MetaCyc_GJIE_2317_MONOMER.
- H(+) + 2-iminoacetate + H2O ⇌ NH4(+) + glyoxylate in the intracellular. MNXR62931_i (EC 1.4.3.19), no gene assigned.
- H(+) + H(+) + 3-ureido-isobutyrate + H2O ⇌ CO(2) + NH4(+) + (R)-3-aminoisobutyric acid zwitterion in the intracellular. MNXR55115_i (EC 3.5.1.6), encoded by MetaCyc_GJIE_1792_MONOMER.
- glycine + a [glycine-cleavage complex H protein] N6-lipoyl-L-lysine ⇌ a [glycine-cleavage complex H protein] N6-aminomethyldihydrolipoyl-L-lysine + CO(2) in the intracellular. MNXR20389_i (EC 1.4.4.2), encoded by MetaCyc_GJIE_744_MONOMER or MetaCyc_GJIE_745_MONOMER.
- a [glycine-cleavage complex H protein] N6-aminomethyldihydrolipoyl-L-lysine + (6S)-5,6,7,8-tetrahydrofolate ⇌ a [glycine-cleavage complex H protein] N6-dihydrolipoyl-L-lysine + NH4(+) + (6R)-5,10-methylenetetrahydrofolate in the intracellular. MNXR20390_i (EC 2.1.2.10), encoded by MetaCyc_GJIE_742_MONOMER.
- H(+) + NADH(2-) + a [glycine-cleavage complex H protein] N6-lipoyl-L-lysine ⇌ a [glycine-cleavage complex H protein] N6-dihydrolipoyl-L-lysine + NAD(+) in the intracellular. MNXR23378_i (EC 1.8.1.4), no gene assigned.
- H(+) + NADH(2-) + oxalatosuccinate(3-) ⇌ D-threo-isocitrate(3-) + NAD(+) in the intracellular. MNXR5767_i (EC 1.1.1.-, 1.1.1.41), encoded by MetaCyc_GJIE_483_MONOMER.
- H(+) + oxalatosuccinate(3-) + NADPH ⇌ D-threo-isocitrate(3-) + NADP(+) in the intracellular. MNXR5632_i (EC 1.1.1.-, 1.1.1.42), encoded by MetaCyc_GJIE_483_MONOMER.
- H2O + cis-aconitate(3-) ⇌ D-threo-isocitrate(3-) in the intracellular. MNXR444_i (EC 4.2.1.3), encoded by MetaCyc_GJIE_482_MONOMER.
- citrate ⇌ D-threo-isocitrate(3-) in the intracellular. RXN-14047, encoded by MetaCyc_GJIE_482_MONOMER.
- H(+) + NADPH + 3-oxo-docosapentaenoyl-CoA ⇌ NADP(+) + 3-hydroxy-docosapentaenoyl-CoA in the intracellular. MNXR62989_i (EC 1.1.1.100), encoded by MetaCyc_GJIE_561_MONOMER or MetaCyc_GJIE_3781_MONOMER.
- H(+) + a 3-oxo-glutaryl-[acp] methyl ester + NADPH ⇌ a 3R-hydroxyglutaryl-[acp] methyl ester + NADP(+) in the intracellular. MNXR21506_i (EC 1.1.1.100), encoded by MetaCyc_GJIE_561_MONOMER or MetaCyc_GJIE_3781_MONOMER.
- H(+) + NADPH + a 3-oxoacyl-[acp] ⇌ NADP(+) + a (3R)-3-hydroxyacyl-[acyl-carrier protein] in the intracellular. MNXR19616_i (EC 1.1.1.100), encoded by MetaCyc_GJIE_561_MONOMER or MetaCyc_GJIE_3781_MONOMER.
- H2O + a trans-2-enoyl-[acyl-carrier protein] ⇌ a (3R)-3-hydroxyacyl-[acyl-carrier protein] in the intracellular. MNXR19611_i (EC 4.2.1.59), no gene assigned.
- H(+) + a 3-oxo-petroslinoyl-[acp] + NADPH ⇌ a (R)-3-hydroxypetroselinoyl-[acp] + NADP(+) in the intracellular. MNXR23888_i (EC 1.1.1.100), no gene assigned.
- H(+) + a cis-delta13-3-oxo-C32:1-[acp] + NADPH ⇌ a cis-delta13-3-hydroxyC32:1-[acp] + NADP(+) in the intracellular. MNXR64039_i (EC 1.1.1.100), no gene assigned.
- H(+) + a cis-delta15-3-oxo-C34:1-[acp] + NADPH ⇌ a cis-delta15-3-hydroxyC34:1-[acp] + NADP(+) in the intracellular. MNXR64051_i (EC 1.1.1.100), no gene assigned.
- H(+) + a cis,cis-delta19,37-3-oxo-C56:2-[acp] + NADPH ⇌ a cis,cis-delta19,37-3-hydroxy-C56:2-[acp] + NADP(+) in the intracellular. MNXR64059_i (EC 1.1.1.100), encoded by MetaCyc_GJIE_561_MONOMER or MetaCyc_GJIE_3781_MONOMER.
- H(+) + a cis,cis-delta15,27-3-oxo-C46:2-[acp] + NADPH ⇌ a cis,cis-delta15,27-3-hydroxyC46:2-[acp] + NADP(+) in the intracellular. MNXR64065_i (EC 1.1.1.100), encoded by MetaCyc_GJIE_561_MONOMER or MetaCyc_GJIE_3781_MONOMER.
- H(+) + a cis,cis-delta9,27-3-oxo-C46:2-[acp] + NADPH ⇌ a cis,cis-delta9,27-3-hydroxyC46:2-[acp] + NADP(+) in the intracellular. MNXR64073_i (EC 1.1.1.100), encoded by MetaCyc_GJIE_561_MONOMER or MetaCyc_GJIE_3781_MONOMER.
- H(+) + a cis-delta7-3-oxo-C26:1-[acp] + NADPH ⇌ a cis-delta7-3-hydroxyC26:1-[acp] + NADP(+) in the intracellular. MNXR64052_i (EC 1.1.1.100), no gene assigned.
- H(+) + NADPH + a 3-oxo-myristoyl-[acp] ⇌ NADP(+) + an (3R)-3-hydroxymyristoyl-[acp] in the intracellular. MNXR23878_i (EC 1.1.1.100), no gene assigned.
- H2O + a trans tetradec-2-enoyl-[acp] ⇌ an (3R)-3-hydroxymyristoyl-[acp] in the intracellular. MNXR23879_i (EC 4.2.1.59), encoded by MetaCyc_GJIE_3778_MONOMER.
- H(+) + a cis,cis-delta13,31-3-oxo-C50:2-[acp] + NADPH ⇌ a cis,cis-delta13,31-3-hydroxy C50:2-[acp] + NADP(+) in the intracellular. MNXR64011_i (EC 1.1.1.100), encoded by MetaCyc_GJIE_561_MONOMER or MetaCyc_GJIE_3781_MONOMER.
- NADPH + a 3-oxo-behenoyl-[acp] ⇌ NADP(+) + a (R)-3-hydroxybehenoyl-[acp] in the intracellular. MNXR24442_i (EC 1.1.1.100), encoded by MetaCyc_GJIE_561_MONOMER or MetaCyc_GJIE_3781_MONOMER.
- H(+) + NADPH + a 3-oxo-octanoyl-[acp] ⇌ a (R)-3-hydroxyoctanoyl-[acp] + NADP(+) in the intracellular. MNXR23868_i (EC 1.1.1.100), no gene assigned.
- H2O + a trans oct-2-enoyl-[acp] ⇌ a (R)-3-hydroxyoctanoyl-[acp] in the intracellular. MNXR20007_i (EC 4.2.1.59), no gene assigned.
- H(+) + a cis,cis-delta9,21-3-oxo-C40:2-[acp] + NADPH ⇌ a cis,cis-delta9,21-3-hydroxyC40:2-[acp] + NADP(+) in the intracellular. MNXR64037_i (EC 1.1.1.100), encoded by MetaCyc_GJIE_561_MONOMER or MetaCyc_GJIE_3781_MONOMER.
- H(+) + NADPH + a 3-oxo-decanoyl-[acp] ⇌ NADP(+) + an (R)-3-hydroxydecanoyl-[acp] in the intracellular. MNXR23871_i (EC 1.1.1.100), no gene assigned.
- H2O + a trans-Δ2-decenoyl-[acp] ⇌ an (R)-3-hydroxydecanoyl-[acp] in the intracellular. MNXR20342_i (EC 4.2.1.59), no gene assigned.
- H(+) + a cis,cis-delta17,35-3-oxo-C54:2-[acp] + NADPH ⇌ a cis,cis-delta17,35-3-hydroxyC54:2-[acp] + NADP(+) in the intracellular. MNXR64025_i (EC 1.1.1.100), encoded by MetaCyc_GJIE_561_MONOMER or MetaCyc_GJIE_3781_MONOMER.
- H(+) + a cis,cis-delta5,17-3-oxo-C36:2-[acp] + NADPH ⇌ a cis,cis-delta5,17-3-hydroxyC36:2[acp] + NADP(+) in the intracellular. MNXR64058_i (EC 1.1.1.100), encoded by MetaCyc_GJIE_561_MONOMER or MetaCyc_GJIE_3781_MONOMER.
- H(+) + NADPH + a 3-oxo-dodecanoyl-[acp] ⇌ a (R)-3-hydroxydodecanoyl-[acp] + NADP(+) in the intracellular. MNXR23874_i (EC 1.1.1.100), no gene assigned.
- H2O + a trans dodec-2-enoyl-[acp] ⇌ a (R)-3-hydroxydodecanoyl-[acp] in the intracellular. MNXR23875_i (EC 4.2.1.59), no gene assigned.
- H(+) + a cis,cis-delta11,23-3-oxo-C42:2-[acp] + NADPH ⇌ a cis,cis-delta11,23-3-hydroxyC42:2-[acp] + NADP(+) in the intracellular. MNXR64075_i (EC 1.1.1.100), encoded by MetaCyc_GJIE_561_MONOMER or MetaCyc_GJIE_3781_MONOMER.
- H(+) + NADPH + an acetoacetyl-[acp] ⇌ NADP(+) + a (R)-3-hydroxybutanoyl-[acp] in the intracellular. MNXR23861_i (EC 1.1.1.100), encoded by MetaCyc_GJIE_561_MONOMER or MetaCyc_GJIE_3781_MONOMER.
- H2O + a crotonyl-[acp] ⇌ a (R)-3-hydroxybutanoyl-[acp] in the intracellular. MNXR20006_i (EC 4.2.1.59), no gene assigned.
- H(+) + NADPH + 3-oxo-eicosatrienoyl-CoA ⇌ NADP(+) + 3-hydroxy-eicosatrienoyl-CoA in the intracellular. MNXR62733_i (EC 1.1.1.100), encoded by MetaCyc_GJIE_561_MONOMER or MetaCyc_GJIE_3781_MONOMER.
- H(+) + NADPH + a 3-oxo-hexanoyl-[acp] ⇌ an (R)-3-hydroxyhexanoyl-[acp] + NADP(+) in the intracellular. MNXR23864_i (EC 1.1.1.100), no gene assigned.
- H2O + a trans hex-2-enoyl-[acp] ⇌ an (R)-3-hydroxyhexanoyl-[acp] in the intracellular. MNXR23865_i (EC 4.2.1.59), no gene assigned.
- H(+) + a 3-oxo-cis-Δ9-hexadecenoyl-[acp] + NADPH ⇌ a 3R-hydroxy cis Δ9-hexadecenoyl-[acp] + NADP(+) in the intracellular. MNXR20969_i (EC 1.1.1.100), no gene assigned.
- a 3R-hydroxy cis Δ9-hexadecenoyl-[acp] ⇌ a trans-Δ3-cis-Δ9-hexadecenoyl-[acp] + H2O in the intracellular. MNXR20970_i (EC 4.2.1.59), no gene assigned.
- H(+) + a trans-Δ3-cis-Δ9-hexadecenoyl-[acp] + NADPH ⇌ NADP(+) + a palmitoleoyl-[acp] in the intracellular. MNXR20971_i (EC 1.3.1.10), no gene assigned.
- a 3-oxo-cis-vaccenoyl-[acp] + CO(2) + holo-[acyl-carrier protein] ⇌ a palmitoleoyl-[acp] + a malonyl-[acp] in the intracellular. MNXR36778_i (EC 2.3.1.179), no gene assigned.
- H2O + a palmitoleoyl-[acp] ⇌ H(+) + holo-[acyl-carrier protein] + palmitoleate in the intracellular. MNXR37888_i (EC 3.1.2.14), no gene assigned.
- sn-glycerol 3-phosphate(2-) + acyl-[acyl-carrier protein] ⇌ 1-acyl-sn-glycerol 3-phosphate + holo-[acyl-carrier protein] in the intracellular. acyl-ACP:sn-glycerol-3-phosphate 1-O-acyltransferase (EC 2.3.1.15), encoded by MetaCyc_GJIE_2482_MONOMER.
- a 1,2-diacylglycerol-3-phosphate + holo-[acyl-carrier protein] ⇌ 1-acyl-sn-glycerol 3-phosphate + acyl-[acyl-carrier protein] in the intracellular. acyl-ACP:1-acyl-sn-glycerol-3-phosphate 2-O-acyltransferase (EC 2.3.1.51), encoded by MetaCyc_GJIE_253_MONOMER or MetaCyc_GJIE_480_MONOMER.
- a 1,2-diacylglycerol-3-phosphate + holo-[acyl-carrier protein] ⇌ 1-acyl-sn-glycerol 3-phosphate + a 2,3,4-saturated fatty acyl-[acp] in the intracellular. MNXR63931_i (EC 2.3.1.51), no gene assigned.
- CO(2) + a 3-oxoacyl-[acp] + holo-[acyl-carrier protein] ⇌ a 2,3,4-saturated fatty acyl-[acp] + a malonyl-[acp] in the intracellular. MNXR36837_i (EC 2.3.1.41), encoded by MetaCyc_GJIE_783_MONOMER or MetaCyc_GJIE_2613_MONOMER or MetaCyc_GJIE_3780_MONOMER or MetaCyc_GJIE_3785_MONOMER.
- H(+) + NADH(2-) + a trans-2-enoyl-[acyl-carrier protein] ⇌ a 2,3,4-saturated fatty acyl-[acp] + NAD(+) in the intracellular. MNXR20330_i (EC 1.3.1.9), no gene assigned.
- H(+) + a trans-2-enoyl-[acyl-carrier protein] + NADPH ⇌ NADP(+) + a 2,3,4-saturated fatty acyl-[acp] in the intracellular. MNXR20331_i (EC 1.3.1.10), no gene assigned.
- H(+) + NADPH + a 3-oxo-docosapentaenoyl [acp] ⇌ NADP(+) + 3R-hydroxy-docosapentaenoyl [acp] in the intracellular. MNXR62742_i (EC 1.1.1.100), no gene assigned.
- H(+) + a cis,cis-delta7,25-3-oxo-C44:2-[acp] + NADPH ⇌ a cis,cis-delta7,25-3-hydroxyC44:2-[acp] + NADP(+) in the intracellular. MNXR64056_i (EC 1.1.1.100), encoded by MetaCyc_GJIE_561_MONOMER or MetaCyc_GJIE_3781_MONOMER.
- H(+) + a cis-delta5-3-oxo-C24:1-[acp] + NADPH ⇌ a cis-delta5-3-hydroxyC24:1-[acp] + NADP(+) in the intracellular. MNXR64080_i (EC 1.1.1.100), no gene assigned.
- H(+) + a 3-oxo-stearoyl-[acp] + NADPH ⇌ a (R)-3-hydroxystearoyl-[acp] + NADP(+) in the intracellular. MNXR23932_i (EC 1.1.1.100), no gene assigned.
- a trans-octadec-2-enoyl-[acp] + H2O ⇌ a (R)-3-hydroxystearoyl-[acp] in the intracellular. MNXR23933_i (EC 4.2.1.59), no gene assigned.
- H(+) + a cis,cis-delta15,33-3-oxo-C52:2-[acp] + NADPH ⇌ a cis,cis-delta15,33-3-hydroxy C52:2-[acp] + NADP(+) in the intracellular. MNXR64017_i (EC 1.1.1.100), encoded by MetaCyc_GJIE_561_MONOMER or MetaCyc_GJIE_3781_MONOMER.
- H(+) + a cis,cis-delta5,23-3-oxo-C42:2-[acp] + NADPH ⇌ a cis,cis-delta5,23-3-hydroxyC42:2-[acp] + NADP(+) in the intracellular. MNXR64024_i (EC 1.1.1.100), encoded by MetaCyc_GJIE_561_MONOMER or MetaCyc_GJIE_3781_MONOMER.
- H(+) + a cis,cis-delta19,31-3-oxo-C50:2-[acp] + NADPH ⇌ a cis,cis-delta19,31-3-hydroxyC50:2-[acp] + NADP(+) in the intracellular. MNXR64091_i (EC 1.1.1.100), encoded by MetaCyc_GJIE_561_MONOMER or MetaCyc_GJIE_3781_MONOMER.
- H(+) + a 3-oxo-pimelyl-[acp] methyl ester + NADPH ⇌ a 3R-hydroxypimelyl-[acp] methyl ester + NADP(+) in the intracellular. MNXR21510_i (EC 1.1.1.100), no gene assigned.
- H(+) + a cis,cis-delta7,19-3-oxo-C38:2-[acp] + NADPH ⇌ a cis,cis-delta7,19-3-hydroxyC38:2-[acp] + NADP(+) in the intracellular. MNXR64040_i (EC 1.1.1.100), encoded by MetaCyc_GJIE_561_MONOMER or MetaCyc_GJIE_3781_MONOMER.
- H(+) + a cis,cis-delta21,39-3-oxo-C58:2-[acp] + NADPH ⇌ a cis,cis-delta21,39-3-hydroxyC58:2-[acp] + NADP(+) in the intracellular. MNXR64074_i (EC 1.1.1.100), encoded by MetaCyc_GJIE_561_MONOMER or MetaCyc_GJIE_3781_MONOMER.
- H(+) + a cis,cis-delta11,29-3-oxo-C48:2-[acp] + NADPH ⇌ a cis,cis-delta11,29-3-hydroxy C48:2-[acp] + NADP(+) in the intracellular. MNXR64085_i (EC 1.1.1.100), encoded by MetaCyc_GJIE_561_MONOMER or MetaCyc_GJIE_3781_MONOMER.
- H(+) + a 3-oxo-cis-Δ7-tetradecenoyl-[acp] + NADPH ⇌ a 3R-hydroxy cis Δ7-tetradecenoyl-[acp] + NADP(+) in the intracellular. MNXR20965_i (EC 1.1.1.100), encoded by MetaCyc_GJIE_561_MONOMER or MetaCyc_GJIE_3781_MONOMER.
- a 3R-hydroxy cis Δ7-tetradecenoyl-[acp] ⇌ a trans-Δ3-cis-Δ7-tetradecenoyl-[acp] + H2O in the intracellular. MNXR20966_i (EC 4.2.1.59), no gene assigned.
- H(+) + a trans-Δ3-cis-Δ7-tetradecenoyl-[acp] + NADPH ⇌ a cis-Δ7-tetradecenoyl-[acp] + NADP(+) in the intracellular. MNXR20967_i (EC 1.3.1.10), no gene assigned.
- a 3-oxo-cis-Δ9-hexadecenoyl-[acp] + CO(2) + holo-[acyl-carrier protein] ⇌ a cis-Δ7-tetradecenoyl-[acp] + a malonyl-[acp] in the intracellular. MNXR37316_i (EC 2.3.1.41), no gene assigned.
- a cis-delta17-C36:1-[acp] + a malonyl-[acp] ⇌ a cis-delta19-3-oxo-C38:1-[acp] + CO(2) + holo-[acyl-carrier protein] in the intracellular. MNXR64009_i (EC 2.3.1.41), encoded by MetaCyc_GJIE_3780_MONOMER or MetaCyc_GJIE_3785_MONOMER.
- H(+) + a cis-delta19-3-oxo-C38:1-[acp] + NADPH ⇌ a cis-delta19-3-hydroxyC38:1-[acp] + NADP(+) in the intracellular. MNXR64012_i (EC 1.1.1.100), no gene assigned.
- H(+) + a 3-oxo-cis-vaccenoyl-[acp] + NADPH ⇌ a (R)-3-hydroxy-cis-vaccenoyl-[acp] + NADP(+) in the intracellular. MNXR23892_i (EC 1.1.1.100), no gene assigned.
- a (R)-3-hydroxy-cis-vaccenoyl-[acp] ⇌ a cis-vaccen-2-enoyl-[acp] + H2O in the intracellular. MNXR23893_i (EC 4.2.1.59), no gene assigned.
- H(+) + a cis-vaccen-2-enoyl-[acp] + NADPH ⇌ a cis-vaccenoyl-[acp] + NADP(+) in the intracellular. MNXR23894_i, no gene assigned.
- H(+) + cis-vaccenate + holo-[acyl-carrier protein] ⇌ a cis-vaccenoyl-[acp] + H2O in the intracellular. MNXR37890_i (EC 3.1.2.14), no gene assigned.
- H(+) + a cis,cis-delta13,25-3-oxo-C44:2-[acp] + NADPH ⇌ a cis,cis-delta13,25-3-hydroxyC44:2-[acp] + NADP(+) in the intracellular. MNXR64031_i (EC 1.1.1.100), encoded by MetaCyc_GJIE_561_MONOMER or MetaCyc_GJIE_3781_MONOMER.
- H(+) + a cis-delta21-3-oxo-C40:1-[acp] + NADPH ⇌ a cis-delta21-3-hydroxyC40:1-[acp] + NADP(+) in the intracellular. MNXR64043_i (EC 1.1.1.100), no gene assigned.
- H(+) + NADPH + a 3-oxo-palmitoyl-[acp] ⇌ an (R)-3-hydroxypalmitoyl-[acp] + NADP(+) in the intracellular. MNXR23882_i (EC 1.1.1.100), no gene assigned.
- H2O + a trans hexadecenoyl-[acp] ⇌ an (R)-3-hydroxypalmitoyl-[acp] in the intracellular. MNXR20008_i (EC 4.2.1.59), no gene assigned.
- H(+) + a cis-delta11-3-oxo-C30:1-[acp] + NADPH ⇌ a cis-delta11-3-hydroxyC30:1-[acp] + NADP(+) in the intracellular. MNXR64021_i (EC 1.1.1.100), no gene assigned.
- H(+) + a cis-delta9-3-oxo-C28:1-[acp] + NADPH ⇌ a cis-delta9-3-hydroxyC28:1-[acp] + NADP(+) in the intracellular. MNXR64035_i (EC 1.1.1.100), no gene assigned.
- H(+) + a cis,cis-delta17,29-3-oxo-C48:2-[acp] + NADPH ⇌ a cis,cis-delta17,29-3-hydroxyC48:2-[acp] + NADP(+) in the intracellular. MNXR64079_i (EC 1.1.1.100), encoded by MetaCyc_GJIE_561_MONOMER or MetaCyc_GJIE_3781_MONOMER.
- H(+) + (S)-2-hydroxy-2-ethyl-3-oxobutanoate + NADPH ⇌ (2R,3R)-2,3-dihydroxy-3-methylpentanoate + NADP(+) in the intracellular. MNXR3146_i (EC 1.1.1.86), no gene assigned.
- H(+) + cobalt-precorrin-6A + NADPH ⇌ cobalt-precorrin-6B + NADP(+) in the intracellular. MNXR1262_i, encoded by MetaCyc_GJIE_1015_MONOMER.
- H(+) + S-adenosyl-L-homocysteine + cobalt-precorrin-7 ⇌ S-adenosyl-L-methionine + cobalt-precorrin-6B in the intracellular. MNXR17541_i (EC 2.1.1.-), encoded by MetaCyc_GJIE_1000_MONOMER.
- S-adenosyl-L-homocysteine + a methylated methyl acceptor ⇌ S-adenosyl-L-methionine + a demethylated methyl acceptor in the intracellular. MNXR49698_i (EC 2.1.1.-), no gene assigned.
- H(+) + S-adenosyl-L-homocysteine + acetate + precorrin-6A ⇌ precorrin-5(8-) + S-adenosyl-L-methionine + H2O in the intracellular. MNXR32316_i (EC 2.1.1.152), encoded by MetaCyc_GJIE_1011_MONOMER.
- 2 H(+) + S-adenosyl-L-methionine + cobalt-precorrin-7 ⇌ CO(2) + S-adenosyl-L-homocysteine + cobalt-precorrin-8x in the intracellular. MNXR9219_i (EC 2.1.1.196), encoded by MetaCyc_GJIE_1000_MONOMER.
- cobalt-precorrin-8x ⇌ cobyrinate in the intracellular. MNXR37818_i, encoded by MetaCyc_GJIE_990_MONOMER.
- 2 H2O + 2 ATP + 2 L-glutamine zwitterion + cobyrinate ⇌ 3 H(+) + 2 ADP + 2 L-glutamate + 2 phosphate + cob(II)yrinic acid a,c diamide(4-) in the intracellular. MNXR63614_i (EC 6.3.5.11), encoded by MetaCyc_GJIE_987_MONOMER.
- 3 H(+) + flavin mononucleotide + 2 cob(I)yrinate a,c-diamide ⇌ FMNH2 + 2 cob(II)yrinic acid a,c diamide(4-) in the intracellular. MNXR62101_i (EC 1.16.8.1), no gene assigned.
- H(+) + NADH(2-) + FMNH2 + dioxygen ⇌ 5,6-dimethylbenzimidazole + D-erythrose 4-phosphate(2-) + unknown + NAD(+) in the intracellular. MNXR23444_i (EC 1.14.99.40), encoded by MetaCyc_GJIE_3754_MONOMER.
- H(+) + NADH(2-) + propanoyl-CoA ⇌ CoA + NAD(+) + propanal in the intracellular. MNXR62675_i (EC 1.2.1.-), encoded by MetaCyc_GJIE_397_MONOMER.
- H(+) + NADH(2-) + a trans hexadecenoyl-[acp] ⇌ a palmitoyl-[acp] + NAD(+) in the intracellular. MNXR23954_i (EC 1.3.1.9), no gene assigned.
- H2O + a palmitoyl-[acp] ⇌ H(+) + palmitate + holo-[acyl-carrier protein] in the intracellular. MNXR37887_i (EC 3.1.2.14), no gene assigned.
- 1-palmitoyl-sn-glycerol 3-phosphate + a palmitoyl-[acp] ⇌ dipalmitoyl phosphatidate + holo-[acyl-carrier protein] in the intracellular. MNXR38007_i (EC 2.3.1.51), no gene assigned.
- a cis-delta11-3-oxo-C30:1-[acp] + CO(2) + holo-[acyl-carrier protein] ⇌ a cis-delta9-C28:1-[acp] + a malonyl-[acp] in the intracellular. MNXR64020_i (EC 2.3.1.41), encoded by MetaCyc_GJIE_3780_MONOMER or MetaCyc_GJIE_3785_MONOMER.
- a cis-delta5-C24:1-[acp] + a malonyl-[acp] ⇌ a cis-delta7-3-oxo-C26:1-[acp] + CO(2) + holo-[acyl-carrier protein] in the intracellular. MNXR64045_i (EC 2.3.1.41), encoded by MetaCyc_GJIE_3780_MONOMER or MetaCyc_GJIE_3785_MONOMER.
- CO(2) + a 3-oxo-palmitoyl-[acp] + holo-[acyl-carrier protein] ⇌ a myristoyl-[acp] + a malonyl-[acp] in the intracellular. MNXR37885_i (EC 2.3.1.41), encoded by MetaCyc_GJIE_3780_MONOMER or MetaCyc_GJIE_3785_MONOMER.
- H(+) + NADH(2-) + a trans tetradec-2-enoyl-[acp] ⇌ a myristoyl-[acp] + NAD(+) in the intracellular. MNXR23953_i (EC 1.3.1.9), no gene assigned.
- H(+) + a myristoyl-[acp] + malonyl-CoA ⇌ CoA + CO(2) + a 3-oxo-palmitoyl-[acp] in the intracellular. MNXR63797_i (EC 2.3.1.41), encoded by MetaCyc_GJIE_3780_MONOMER or MetaCyc_GJIE_3785_MONOMER.
- 2 H(+) + 2-Methyl-4-amino-5-hydroxymethylpyrimidine diphosphate + 2-(2-carboxy-4-methylthiazol-5-yl)ethyl phosphate ⇌ diphosphate(3-) + CO(2) + thiamine(1+) monophosphate(2-) in the intracellular. MNXR62640_i (EC 2.5.1.3), encoded by MetaCyc_GJIE_513_MONOMER.
- H(+) + a palmitoyl-[acp] + malonyl-CoA ⇌ a 3-oxo-stearoyl-[acp] + CoA + CO(2) in the intracellular. MNXR63788_i (EC 2.3.1.41), encoded by MetaCyc_GJIE_3780_MONOMER or MetaCyc_GJIE_3785_MONOMER.
- a palmitoyl-[acp] + a malonyl-[acp] ⇌ a 3-oxo-stearoyl-[acp] + CO(2) + holo-[acyl-carrier protein] in the intracellular. RXN3O-1803, no gene assigned.
- a cis-delta11-C30:1-[acp] + a malonyl-[acp] ⇌ a cis-delta13-3-oxo-C32:1-[acp] + CO(2) + holo-[acyl-carrier protein] in the intracellular. MNXR64034_i (EC 2.3.1.41), encoded by MetaCyc_GJIE_3780_MONOMER or MetaCyc_GJIE_3785_MONOMER.
- a cis-delta13-C32:1-[acp] + a malonyl-[acp] ⇌ a cis-delta15-3-oxo-C34:1-[acp] + CO(2) + holo-[acyl-carrier protein] in the intracellular. MNXR64047_i (EC 2.3.1.41), encoded by MetaCyc_GJIE_3780_MONOMER or MetaCyc_GJIE_3785_MONOMER.
- a cis-docos-3-enoyl-[acp] + a malonyl-[acp] ⇌ a cis-delta5-3-oxo-C24:1-[acp] + CO(2) + holo-[acyl-carrier protein] in the intracellular. MNXR64038_i (EC 2.3.1.41), encoded by MetaCyc_GJIE_3780_MONOMER or MetaCyc_GJIE_3785_MONOMER.
- CO(2) + a 3-oxo-myristoyl-[acp] + holo-[acyl-carrier protein] ⇌ a dodecanoyl-[acp] + a malonyl-[acp] in the intracellular. MNXR37884_i (EC 2.3.1.41), no gene assigned.
- CO(2) + a 3-oxo-octanoyl-[acp] + holo-[acyl-carrier protein] ⇌ a malonyl-[acp] + a hexanoyl-[acp] in the intracellular. MNXR37881_i (EC 2.3.1.41), no gene assigned.
- CoA + CO(2) + a 3-oxo-behenoyl-[acp] ⇌ icosanoyl-CoA(4-) + a malonyl-[acp] in the intracellular. MNXR24531_i (EC 2.3.1.41), encoded by MetaCyc_GJIE_783_MONOMER or MetaCyc_GJIE_2613_MONOMER or MetaCyc_GJIE_3780_MONOMER or MetaCyc_GJIE_3785_MONOMER.
- CO(2) + a 3-oxo-decanoyl-[acp] + holo-[acyl-carrier protein] ⇌ an octanoyl-[acp] + a malonyl-[acp] in the intracellular. MNXR37882_i (EC 2.3.1.41), no gene assigned.
- H(+) + NADH(2-) + a trans oct-2-enoyl-[acp] ⇌ an octanoyl-[acp] + NAD(+) in the intracellular. MNXR23950_i (EC 1.3.1.9), no gene assigned.
- H(+) + an octanoyl-[acp] + malonyl-CoA ⇌ CoA + CO(2) + a 3-oxo-decanoyl-[acp] in the intracellular. MNXR63794_i (EC 2.3.1.41), encoded by MetaCyc_GJIE_3780_MONOMER or MetaCyc_GJIE_3785_MONOMER.
- H(+) + a hexanoyl-[acp] + malonyl-CoA ⇌ CoA + CO(2) + a 3-oxo-octanoyl-[acp] in the intracellular. MNXR63793_i (EC 2.3.1.41), encoded by MetaCyc_GJIE_3780_MONOMER or MetaCyc_GJIE_3785_MONOMER.
- H(+) + a dodecanoyl-[acp] + malonyl-CoA ⇌ CoA + CO(2) + a 3-oxo-myristoyl-[acp] in the intracellular. MNXR63796_i (EC 2.3.1.41), encoded by MetaCyc_GJIE_3780_MONOMER or MetaCyc_GJIE_3785_MONOMER.
- CO(2) + a 3-oxoacyl-[acp] + holo-[acyl-carrier protein] ⇌ a malonyl-[acp] + acyl-[acyl-carrier protein] in the intracellular. MNXR61508_i (EC 2.3.1.41), encoded by MetaCyc_GJIE_3780_MONOMER or MetaCyc_GJIE_3785_MONOMER.